formaldehyde assimilation I (serine pathway) in an organism or community that the file does not name
Subsystem of R_gnavus (DriesClose/Validation-PaRMMoSaHN), a genome-scale metabolic model of an organism or community that the file does not name. It holds 10 reactions and 7 genes.

1. D-Glycerate:NAD+ 2-oxidoreductase, EC 1.1.1.26
   NAD + Glycerate <-> H+ + NADH + Hydroxypyruvate  (cytosol)
   Genes: BPNJPA_06635 or BPNJPA_10675

2. D-Glycerate:NADP+ 2-oxidoreductase, EC 1.1.1.81
   NADP + Glycerate <-> H+ + NADPH + Hydroxypyruvate  (cytosol)
   Genes: BPNJPA_06635

3. 2,3-bisphospho-D-glycerate 2-phosphohydrolase, EC 5.4.2.11, 3.1.3.13
   H2O + DPG -> Phosphate + 2 H+ + 3-Phosphoglycerate  (cytosol)

4. 2-Phospho-D-glycerate 2,3-phosphomutase, EC 5.4.2.12
   2-Phospho-D-glycerate <-> 3-Phosphoglycerate  (cytosol)
   Genes: BPNJPA_06155

5. 3-Phospho-D-erythronate hydro-lyase, EC 4.2.1.11
   3-Phospho-D-erythronate <-> H2O + Phosphoenol-4-deoxy-3-tetrulosonate  (cytosol)
   Genes: BPNJPA_06610 or BPNJPA_13120

6. ATP:(R)-glycerate 2-phosphotransferase, EC 2.7.1.165
   ATP + Glycerate -> H+ + ADP + 2-Phospho-D-glycerate  (cytosol)
   Genes: BPNJPA_07900

7. 2-phospho-D-glycerate hydro-lyase (phosphoenolpyruvate-forming), EC 4.2.1.11
   2-Phospho-D-glycerate <-> H2O + Phosphoenolpyruvate  (cytosol)
   Genes: BPNJPA_06610 or BPNJPA_13120

8. phosphate:oxaloacetate carboxy-lyase (adding phosphate;phosphoenolpyruvate-forming), EC 4.1.1.31
   H2O + CO2 + Phosphoenolpyruvate -> Phosphate + H+ + Oxaloacetate  (cytosol)

9. 5,10-Methylenetetrahydrofolate:glycine hydroxymethyltransferase, EC 2.1.2.1
   H2O + Glycine + 5-10-Methylenetetrahydrofolate <-> L-Serine + Tetrahydrofolate  (cytosol)
   Genes: BPNJPA_09580

10. 5,10-methylenetetrahydromethanopterin:glycine hydroxymethyltransferase, EC 2.1.2.1
   L-Serine + H4MPT -> H2O + Glycine + 5,10-Methylenetetrahydromethanopterin  (cytosol)
   Genes: BPNJPA_09580